One subsystem of v1 (niazchebuet/mazie_CH), a genome-scale metabolic model of Zea mays: 102 reactions and 59 genes (part 2 of 2).
The model file names no subsystems; reactions are grouped by the subsystem or pathway that their identifiers have in BiGG, VMH, KEGG or MetaCyc, so a group may be only a fragment of its pathway.

73. 3hydroxyacyl-acp dehydratase (c18:0)
   3-Hydroxyoctadecanoyl-[Acp] -> H2O + (2E)-Octadecenoyl-[Acp]  ( Mesophyll plastid)
   Genes: LOC100273566 [GRMZM2G024482] or LOC100283232 [GRMZM2G055667] or LOC100273566 [GRMZM2G024482] or GRMZM2G151087 or LOC100283232 [GRMZM2G055667] or GRMZM2G151087

74. rxn07579
   NADH + H+ + (2E)-Octadecenoyl-[Acp] -> NAD + Octadecanoyl-[Acyl-Carrier Protein]  ( Mesophyll plastid)
   Genes: LOC100191179 [GRMZM2G481843] or LOC100192829 [GRMZM2G079256] or LOC100193519 [GRMZM2G070422] or LOC100192829 [GRMZM2G079256] or GRMZM2G125052 or LOC100193519 [GRMZM2G070422] or GRMZM2G125052

75. Acyl-[acyl-carrier-protein],hydrogen-donor oxygen oxidoreductase
   Oxygen + Donor-H2 + Octadecanoyl-[Acyl-Carrier Protein] <-> 2 H2O + Acceptor + Oleoyl-[Acyl-Carrier Protein]  ( Mesophyll plastid)
   Genes: LOC100284973 [GRMZM2G143625]

76. Oleoyl-[acyl-carrier-protein] hydrolase
   H2O + Oleoyl-[Acyl-Carrier Protein] -> Acp + (9Z)-Octadecenoic Acid  ( Mesophyll plastid)
   Genes: LOC100281497 [GRMZM2G406603] or LOC100284999 [GRMZM2G079308] or LOC100281497 [GRMZM2G406603] or LOC100283590 [GRMZM2G007489] or LOC100281497 [GRMZM2G406603] or LOC100191192 [GRMZM2G143955] or LOC100281497 [GRMZM2G406603] or LOC100284340 [GRMZM2G102878] or LOC100281497 [GRMZM2G406603] or GRMZM2G407920 or LOC100281497 [GRMZM2G406603] or GRMZM2G371620 or LOC100284999 [GRMZM2G079308] or LOC100283590 [GRMZM2G007489] or LOC100284999 [GRMZM2G079308] or LOC100191192 [GRMZM2G143955] or LOC100284999 [GRMZM2G079308] or LOC100284340 [GRMZM2G102878] or LOC100284999 [GRMZM2G079308] or GRMZM2G407920 or LOC100284999 [GRMZM2G079308] or GRMZM2G371620 or LOC100283590 [GRMZM2G007489] or LOC100191192 [GRMZM2G143955] or LOC100283590 [GRMZM2G007489] or LOC100284340 [GRMZM2G102878] or LOC100283590 [GRMZM2G007489] or GRMZM2G407920 or LOC100283590 [GRMZM2G007489] or GRMZM2G371620 or LOC100191192 [GRMZM2G143955] or LOC100284340 [GRMZM2G102878] or LOC100191192 [GRMZM2G143955] or GRMZM2G407920 or LOC100191192 [GRMZM2G143955] or GRMZM2G371620 or LOC100284340 [GRMZM2G102878] or GRMZM2G407920 or LOC100284340 [GRMZM2G102878] or GRMZM2G371620 or GRMZM2G407920 or GRMZM2G371620 or LOC100284647 [GRMZM2G017382]

77. fatty-acyl-ACP hydrolase
   H2O + Octadecanoyl-[Acyl-Carrier Protein] -> Acp + C18:0-Ffa  ( Mesophyll plastid)
   Genes: LOC100283590 [GRMZM2G007489] or LOC100191192 [GRMZM2G143955]

78. rxn12017
   Oxygen + Donor-H2 + Hexadecanoyl-[Acp] -> 2 H2O + Acceptor + 2-Hexadecenoyl-Acps  ( Mesophyll plastid)
   Genes: LOC100273826 [GRMZM2G316362] or GRMZM2G064056

79. rxn11699
   H2O + 2-Hexadecenoyl-Acps -> Acp + (9Z)-Hexadecenoic Acid  ( Mesophyll plastid)
   Genes: LOC100283590 [GRMZM2G007489] or LOC100191192 [GRMZM2G143955]

80. butyryl-[acyl-carrier protein] malonyl-[acyl-carrier-protein] C-acyltransferase (decarboxylating)
   Malonyl-[Acyl-Carrier Protein] + Butanoyl-Acps -> CO2 + Acp + 3-Oxohexanoyl-[Acp]  ( Mesophyll plastid)
   Genes: LOC100280714 [GRMZM2G022563]

81. (3R)-3-Hydroxyhexanoyl-[acyl-carrier-protein] NADP+ oxidoreductase
   H+ + NADPH + 3-Oxohexanoyl-[Acp] -> NADP + (R)-3-Hydroxyhexanoyl-[Acp]  ( Mesophyll plastid)

82. (3R)-3-Hydroxybutanoyl-[acyl-carrier-protein] hydro-lyase
   (R)-3-Hydroxyhexanoyl-[Acp] <-> H2O + Trans-Hex-2-Enoyl-[Acp]  ( Mesophyll plastid)
   Genes: NP_001150639

83. Hexanoyl-[acyl-carrier protein] malonyl-CoA C-acyltransferase(decarboxylating, oxoacyl- and enoyl-reducing)
   NADH + H+ + Trans-Hex-2-Enoyl-[Acp] -> NAD + Hexanoyl-[Acp]  ( Mesophyll plastid)

84. hexanoyl-[acyl-carrier protein] malonyl-[acyl-carrier-protein] C-acyltransferase (decarboxylating)
   Malonyl-[Acyl-Carrier Protein] + Hexanoyl-[Acp] -> CO2 + Acp + 3-Oxo-Octanoyl-Acps  ( Mesophyll plastid)
   Genes: LOC100280714 [GRMZM2G022563]

85. (3R)-3-Hydroxyoctanoyl-[acyl-carrier-protein] NADP+ oxidoreductase
   H+ + NADPH + 3-Oxo-Octanoyl-Acps -> NADP + (3R)-3-Hydroxyoctanoyl-[Acyl-Carrier Protein]  ( Mesophyll plastid)

86. (3R)-3-Hydroxybutanoyl-[acyl-carrier-protein] hydro-lyase|(3R)-3-Hydroxyoctanoyl-[acyl-carrier-protein] hydro-lyase
   (3R)-3-Hydroxyoctanoyl-[Acyl-Carrier Protein] -> H2O + 2-Octenoyl-Acps  ( Mesophyll plastid)

87. Octanoyl-[acyl-carrier protein] malonyl-CoA C-acyltransferase(decarboxylating, oxoacyl- and enoyl-reducing)
   NADH + H+ + 2-Octenoyl-Acps -> NAD + Octanoyl-[Acp]  ( Mesophyll plastid)
   Genes: LOC100192829 [GRMZM2G079256] or LOC100193519 [GRMZM2G070422] or LOC100192829 [GRMZM2G079256] or GRMZM2G125052 or LOC100193519 [GRMZM2G070422] or GRMZM2G125052

88. Octanoyl-[acyl-carrier protein] malonyl-CoA C-acyltransferase(decarboxylating, oxoacyl- and enoyl-reducing and thioester-hydrolysing)
   NADP + Octanoyl-[Acp] <-> Acyl-[Acyl-Carrier Protein] + H+ + NADPH  ( Mesophyll plastid)

89. Octanoyl-[acyl-carrier protein] malonyl-[acyl-carrier-protein] C-acyltransferase (decarboxylating)
   Malonyl-[Acyl-Carrier Protein] + Octanoyl-[Acp] -> CO2 + Acp + 3-Oxo-Decanoyl-Acps  ( Mesophyll plastid)
   Genes: LOC100280714 [GRMZM2G022563] or LOC100279707 [GRMZM2G012863] or LOC103638222 [GRMZM2G168956] or LOC100279707 [GRMZM2G012863] or LOC100286138 [GRMZM5G854500] or LOC100279707 [GRMZM2G012863] or LOC100286138 [GRMZM2G151476] or LOC100279707 [GRMZM2G012863] or LOC100383498 [GRMZM2G152105] or LOC100279707 [GRMZM2G012863] or AC233893.1_FGP003 or LOC100279707 [GRMZM2G012863] or LOC103640425 [GRMZM2G036411] or LOC100279707 [GRMZM2G012863] or LOC100280304 [GRMZM2G072205] or LOC100279707 [GRMZM2G012863] or LOC100382314 [GRMZM2G168304] or LOC100279707 [GRMZM2G012863] or LOC100382638 [GRMZM2G160417] or LOC100279707 [GRMZM2G012863] or LOC103630762 [GRMZM2G156620] or LOC100279707 [GRMZM2G012863] or LOC100274137 [GRMZM2G007757] or LOC100279707 [GRMZM2G012863] or LOC100285225 [GRMZM2G569948] or LOC100279707 [GRMZM2G012863] or LOC100501504 [GRMZM5G894016] or LOC100279707 [GRMZM2G012863] or LOC100191738 [GRMZM2G003501] or LOC100279707 [GRMZM2G012863] or LOC100272813 [GRMZM2G062718] or LOC100279707 [GRMZM2G012863] or LOC100193451 [GRMZM2G124335] or LOC100279707 [GRMZM2G012863] or LOC100283031 [GRMZM2G445602] or LOC100279707 [GRMZM2G012863] or LOC100191595 [GRMZM2G164974] or LOC103638222 [GRMZM2G168956] or LOC100286138 [GRMZM5G854500] or LOC103638222 [GRMZM2G168956] or LOC100286138 [GRMZM2G151476] or LOC103638222 [GRMZM2G168956] or LOC100383498 [GRMZM2G152105] or LOC103638222 [GRMZM2G168956] or AC233893.1_FGP003 or LOC103638222 [GRMZM2G168956] or LOC103640425 [GRMZM2G036411] or LOC103638222 [GRMZM2G168956] or LOC100280304 [GRMZM2G072205] or LOC103638222 [GRMZM2G168956] or LOC100382314 [GRMZM2G168304] or LOC103638222 [GRMZM2G168956] or LOC100382638 [GRMZM2G160417] or LOC103638222 [GRMZM2G168956] or LOC103630762 [GRMZM2G156620] or LOC103638222 [GRMZM2G168956] or LOC100274137 [GRMZM2G007757] or LOC103638222 [GRMZM2G168956] or LOC100285225 [GRMZM2G569948] or LOC103638222 [GRMZM2G168956] or LOC100501504 [GRMZM5G894016] or LOC103638222 [GRMZM2G168956] or LOC100191738 [GRMZM2G003501] or LOC103638222 [GRMZM2G168956] or LOC100272813 [GRMZM2G062718] or LOC103638222 [GRMZM2G168956] or LOC100193451 [GRMZM2G124335] or LOC103638222 [GRMZM2G168956] or LOC100283031 [GRMZM2G445602] or LOC103638222 [GRMZM2G168956] or LOC100191595 [GRMZM2G164974] or LOC100286138 [GRMZM5G854500] or LOC100286138 [GRMZM2G151476] or LOC100286138 [GRMZM5G854500] or LOC100383498 [GRMZM2G152105] or LOC100286138 [GRMZM5G854500] or AC233893.1_FGP003 or LOC100286138 [GRMZM5G854500] or LOC103640425 [GRMZM2G036411] or LOC100286138 [GRMZM5G854500] or LOC100280304 [GRMZM2G072205] or LOC100286138 [GRMZM5G854500] or LOC100382314 [GRMZM2G168304] or LOC100286138 [GRMZM5G854500] or LOC100382638 [GRMZM2G160417] or LOC100286138 [GRMZM5G854500] or LOC103630762 [GRMZM2G156620] or LOC100286138 [GRMZM5G854500] or LOC100274137 [GRMZM2G007757] or LOC100286138 [GRMZM5G854500] or LOC100285225 [GRMZM2G569948] or LOC100286138 [GRMZM5G854500] or LOC100501504 [GRMZM5G894016] or LOC100286138 [GRMZM5G854500] or LOC100191738 [GRMZM2G003501] or LOC100286138 [GRMZM5G854500] or LOC100272813 [GRMZM2G062718] or LOC100286138 [GRMZM5G854500] or LOC100193451 [GRMZM2G124335] or LOC100286138 [GRMZM5G854500] or LOC100283031 [GRMZM2G445602] or LOC100286138 [GRMZM5G854500] or LOC100191595 [GRMZM2G164974] or LOC100286138 [GRMZM2G151476] or LOC100383498 [GRMZM2G152105] or LOC100286138 [GRMZM2G151476] or AC233893.1_FGP003 or LOC100286138 [GRMZM2G151476] or LOC103640425 [GRMZM2G036411] or LOC100286138 [GRMZM2G151476] or LOC100280304 [GRMZM2G072205] or LOC100286138 [GRMZM2G151476] or LOC100382314 [GRMZM2G168304] or LOC100286138 [GRMZM2G151476] or LOC100382638 [GRMZM2G160417] or LOC100286138 [GRMZM2G151476] or LOC103630762 [GRMZM2G156620] or LOC100286138 [GRMZM2G151476] or LOC100274137 [GRMZM2G007757] or LOC100286138 [GRMZM2G151476] or LOC100285225 [GRMZM2G569948] or LOC100286138 [GRMZM2G151476] or LOC100501504 [GRMZM5G894016] or LOC100286138 [GRMZM2G151476] or LOC100191738 [GRMZM2G003501] or LOC100286138 [GRMZM2G151476] or LOC100272813 [GRMZM2G062718] or LOC100286138 [GRMZM2G151476] or LOC100193451 [GRMZM2G124335] or LOC100286138 [GRMZM2G151476] or LOC100283031 [GRMZM2G445602] or LOC100286138 [GRMZM2G151476] or LOC100191595 [GRMZM2G164974] or LOC100383498 [GRMZM2G152105] or AC233893.1_FGP003 or LOC100383498 [GRMZM2G152105] or LOC103640425 [GRMZM2G036411] or LOC100383498 [GRMZM2G152105] or LOC100280304 [GRMZM2G072205] or LOC100383498 [GRMZM2G152105] or LOC100382314 [GRMZM2G168304] or LOC100383498 [GRMZM2G152105] or LOC100382638 [GRMZM2G160417] or LOC100383498 [GRMZM2G152105] or LOC103630762 [GRMZM2G156620] or LOC100383498 [GRMZM2G152105] or LOC100274137 [GRMZM2G007757] or LOC100383498 [GRMZM2G152105] or LOC100285225 [GRMZM2G569948] or LOC100383498 [GRMZM2G152105] or LOC100501504 [GRMZM5G894016] or LOC100383498 [GRMZM2G152105] or LOC100191738 [GRMZM2G003501] or LOC100383498 [GRMZM2G152105] or LOC100272813 [GRMZM2G062718] or LOC100383498 [GRMZM2G152105] or LOC100193451 [GRMZM2G124335] or LOC100383498 [GRMZM2G152105] or LOC100283031 [GRMZM2G445602] or LOC100383498 [GRMZM2G152105] or LOC100191595 [GRMZM2G164974] or AC233893.1_FGP003 or LOC103640425 [GRMZM2G036411] or AC233893.1_FGP003 or LOC100280304 [GRMZM2G072205] or AC233893.1_FGP003 or LOC100382314 [GRMZM2G168304] or AC233893.1_FGP003 or LOC100382638 [GRMZM2G160417] or AC233893.1_FGP003 or LOC103630762 [GRMZM2G156620] or AC233893.1_FGP003 or LOC100274137 [GRMZM2G007757] or AC233893.1_FGP003 or LOC100285225 [GRMZM2G569948] or AC233893.1_FGP003 or LOC100501504 [GRMZM5G894016] or AC233893.1_FGP003 or LOC100191738 [GRMZM2G003501] or AC233893.1_FGP003 or LOC100272813 [GRMZM2G062718] or AC233893.1_FGP003 or LOC100193451 [GRMZM2G124335] or AC233893.1_FGP003 or LOC100283031 [GRMZM2G445602] or AC233893.1_FGP003 or LOC100191595 [GRMZM2G164974] or LOC103640425 [GRMZM2G036411] or LOC100280304 [GRMZM2G072205] or LOC103640425 [GRMZM2G036411] or LOC100382314 [GRMZM2G168304] or LOC103640425 [GRMZM2G036411] or LOC100382638 [GRMZM2G160417] or LOC103640425 [GRMZM2G036411] or LOC103630762 [GRMZM2G156620] or LOC103640425 [GRMZM2G036411] or LOC100274137 [GRMZM2G007757] or LOC103640425 [GRMZM2G036411] or LOC100285225 [GRMZM2G569948] or LOC103640425 [GRMZM2G036411] or LOC100501504 [GRMZM5G894016] or LOC103640425 [GRMZM2G036411] or LOC100191738 [GRMZM2G003501] or LOC103640425 [GRMZM2G036411] or LOC100272813 [GRMZM2G062718] or LOC103640425 [GRMZM2G036411] or LOC100193451 [GRMZM2G124335] or LOC103640425 [GRMZM2G036411] or LOC100283031 [GRMZM2G445602] or LOC103640425 [GRMZM2G036411] or LOC100191595 [GRMZM2G164974] or LOC100280304 [GRMZM2G072205] or LOC100382314 [GRMZM2G168304] or LOC100280304 [GRMZM2G072205] or LOC100382638 [GRMZM2G160417] or LOC100280304 [GRMZM2G072205] or LOC103630762 [GRMZM2G156620] or LOC100280304 [GRMZM2G072205] or LOC100274137 [GRMZM2G007757] or LOC100280304 [GRMZM2G072205] or LOC100285225 [GRMZM2G569948] or LOC100280304 [GRMZM2G072205] or LOC100501504 [GRMZM5G894016] or LOC100280304 [GRMZM2G072205] or LOC100191738 [GRMZM2G003501] or LOC100280304 [GRMZM2G072205] or LOC100272813 [GRMZM2G062718] or LOC100280304 [GRMZM2G072205] or LOC100193451 [GRMZM2G124335] or LOC100280304 [GRMZM2G072205] or LOC100283031 [GRMZM2G445602] or LOC100280304 [GRMZM2G072205] or LOC100191595 [GRMZM2G164974] or LOC100382314 [GRMZM2G168304] or LOC100382638 [GRMZM2G160417] or LOC100382314 [GRMZM2G168304] or LOC103630762 [GRMZM2G156620] or LOC100382314 [GRMZM2G168304] or LOC100274137 [GRMZM2G007757] or LOC100382314 [GRMZM2G168304] or LOC100285225 [GRMZM2G569948] or LOC100382314 [GRMZM2G168304] or LOC100501504 [GRMZM5G894016] or LOC100382314 [GRMZM2G168304] or LOC100191738 [GRMZM2G003501] or LOC100382314 [GRMZM2G168304] or LOC100272813 [GRMZM2G062718] or LOC100382314 [GRMZM2G168304] or LOC100193451 [GRMZM2G124335] or LOC100382314 [GRMZM2G168304] or LOC100283031 [GRMZM2G445602] or LOC100382314 [GRMZM2G168304] or LOC100191595 [GRMZM2G164974] or LOC100382638 [GRMZM2G160417] or LOC103630762 [GRMZM2G156620] or LOC100382638 [GRMZM2G160417] or LOC100274137 [GRMZM2G007757] or LOC100382638 [GRMZM2G160417] or LOC100285225 [GRMZM2G569948] or LOC100382638 [GRMZM2G160417] or LOC100501504 [GRMZM5G894016] or LOC100382638 [GRMZM2G160417] or LOC100191738 [GRMZM2G003501] or LOC100382638 [GRMZM2G160417] or LOC100272813 [GRMZM2G062718] or LOC100382638 [GRMZM2G160417] or LOC100193451 [GRMZM2G124335] or LOC100382638 [GRMZM2G160417] or LOC100283031 [GRMZM2G445602] or LOC100382638 [GRMZM2G160417] or LOC100191595 [GRMZM2G164974] or LOC103630762 [GRMZM2G156620] or LOC100274137 [GRMZM2G007757] or LOC103630762 [GRMZM2G156620] or LOC100285225 [GRMZM2G569948] or LOC103630762 [GRMZM2G156620] or LOC100501504 [GRMZM5G894016] or LOC103630762 [GRMZM2G156620] or LOC100191738 [GRMZM2G003501] or LOC103630762 [GRMZM2G156620] or LOC100272813 [GRMZM2G062718] or LOC103630762 [GRMZM2G156620] or LOC100193451 [GRMZM2G124335] or LOC103630762 [GRMZM2G156620] or LOC100283031 [GRMZM2G445602] or LOC103630762 [GRMZM2G156620] or LOC100191595 [GRMZM2G164974] or LOC100274137 [GRMZM2G007757] or LOC100285225 [GRMZM2G569948] or LOC100274137 [GRMZM2G007757] or LOC100501504 [GRMZM5G894016] or LOC100274137 [GRMZM2G007757] or LOC100191738 [GRMZM2G003501] or LOC100274137 [GRMZM2G007757] or LOC100272813 [GRMZM2G062718] or LOC100274137 [GRMZM2G007757] or LOC100193451 [GRMZM2G124335] or LOC100274137 [GRMZM2G007757] or LOC100283031 [GRMZM2G445602] or LOC100274137 [GRMZM2G007757] or LOC100191595 [GRMZM2G164974] or LOC100285225 [GRMZM2G569948] or LOC100501504 [GRMZM5G894016] or LOC100285225 [GRMZM2G569948] or LOC100191738 [GRMZM2G003501] or LOC100285225 [GRMZM2G569948] or LOC100272813 [GRMZM2G062718] or LOC100285225 [GRMZM2G569948] or LOC100193451 [GRMZM2G124335] or LOC100285225 [GRMZM2G569948] or LOC100283031 [GRMZM2G445602] or LOC100285225 [GRMZM2G569948] or LOC100191595 [GRMZM2G164974] or LOC100501504 [GRMZM5G894016] or LOC100191738 [GRMZM2G003501] or LOC100501504 [GRMZM5G894016] or LOC100272813 [GRMZM2G062718] or LOC100501504 [GRMZM5G894016] or LOC100193451 [GRMZM2G124335] or LOC100501504 [GRMZM5G894016] or LOC100283031 [GRMZM2G445602] or LOC100501504 [GRMZM5G894016] or LOC100191595 [GRMZM2G164974] or LOC100191738 [GRMZM2G003501] or LOC100272813 [GRMZM2G062718] or LOC100191738 [GRMZM2G003501] or LOC100193451 [GRMZM2G124335] or LOC100191738 [GRMZM2G003501] or LOC100283031 [GRMZM2G445602] or LOC100191738 [GRMZM2G003501] or LOC100191595 [GRMZM2G164974] or LOC100272813 [GRMZM2G062718] or LOC100193451 [GRMZM2G124335] or LOC100272813 [GRMZM2G062718] or LOC100283031 [GRMZM2G445602] or LOC100272813 [GRMZM2G062718] or LOC100191595 [GRMZM2G164974] or LOC100193451 [GRMZM2G124335] or LOC100283031 [GRMZM2G445602] or LOC100193451 [GRMZM2G124335] or LOC100191595 [GRMZM2G164974] or LOC100283031 [GRMZM2G445602] or LOC100191595 [GRMZM2G164974]

90. (3R)-3-Hydroxydecanoyl-[acyl-carrier-protein] NADP+ oxidoreductase
   NADPH + 3-Oxo-Decanoyl-Acps -> NADP + (3R)-3-Hydroxydecanoyl-[Acyl-Carrier Protein]  ( Mesophyll plastid)

91. (3R)-3-Hydroxybutanoyl-[acyl-carrier-protein] hydro-lyase
   (3R)-3-Hydroxydecanoyl-[Acyl-Carrier Protein] -> H2O + Trans-Dec-2-Enoyl-[Acp]  ( Mesophyll plastid)

92. Decanoyl-[acyl-carrier protein] malonyl-CoA C-acyltransferase(decarboxylating, oxoacyl- and enoyl-reducing and thioester-hydrolysing)
   H+ + NADPH + Trans-Dec-2-Enoyl-[Acp] -> NADP + Decanoyl-[Acp]  ( Mesophyll plastid)

93. Decanoyl-[acyl-carrier protein] malonyl-[acyl-carrier-protein] C-acyltransferase (decarboxylating)
   Malonyl-[Acyl-Carrier Protein] + Decanoyl-[Acp] -> CO2 + Acp + 3-Oxododecanoyl-[Acp]  ( Mesophyll plastid)
   Genes: LOC100280714 [GRMZM2G022563]

94. (3R)-3-Hydroxydodecanoyl-[acyl-carrier-protein] NADP+ oxidoreductase
   H+ + NADPH + 3-Oxododecanoyl-[Acp] -> NADP + (R)-3-Hydroxydodecanoyl-[Acp]  ( Mesophyll plastid)

95. (3R)-3-Hydroxybutanoyl-[acyl-carrier-protein] hydro-lyase
   (R)-3-Hydroxydodecanoyl-[Acp] -> H2O + Dodec-2-Enoyl-Acps  ( Mesophyll plastid)

96. Dodecanoyl-[acyl-carrier protein] malonyl-CoA C-acyltransferase(decarboxylating, oxoacyl- and enoyl-reducing)
   NADH + H+ + Dodec-2-Enoyl-Acps -> NAD + Dodecanoyl-[Acyl-Carrier Protein]  ( Mesophyll plastid)
   Genes: LOC100192829 [GRMZM2G079256] or LOC100193519 [GRMZM2G070422] or LOC100192829 [GRMZM2G079256] or GRMZM2G125052 or LOC100193519 [GRMZM2G070422] or GRMZM2G125052

97. Dodecanoyl-[acyl-carrier-protein] hydrolase
   H2O + Dodecanoyl-[Acyl-Carrier Protein] -> Acp + Dodecanoate  ( Mesophyll plastid)
   Genes: LOC103642183 [GRMZM2G464176] or LOC103638097 [GRMZM5G829544] or LOC103642183 [GRMZM2G464176] or LOC100281497 [GRMZM2G406603] or LOC103642183 [GRMZM2G464176] or LOC100191192 [GRMZM2G143955] or LOC103642183 [GRMZM2G464176] or LOC100283590 [GRMZM2G007489] or LOC103642183 [GRMZM2G464176] or LOC100284999 [GRMZM2G079308] or LOC103642183 [GRMZM2G464176] or GRMZM2G497438 or LOC103642183 [GRMZM2G464176] or LOC100284340 [GRMZM2G102878] or LOC103642183 [GRMZM2G464176] or LOC103637656 [GRMZM2G140298] or LOC103638097 [GRMZM5G829544] or LOC100281497 [GRMZM2G406603] or LOC103638097 [GRMZM5G829544] or LOC100191192 [GRMZM2G143955] or LOC103638097 [GRMZM5G829544] or LOC100283590 [GRMZM2G007489] or LOC103638097 [GRMZM5G829544] or LOC100284999 [GRMZM2G079308] or LOC103638097 [GRMZM5G829544] or GRMZM2G497438 or LOC103638097 [GRMZM5G829544] or LOC100284340 [GRMZM2G102878] or LOC103638097 [GRMZM5G829544] or LOC103637656 [GRMZM2G140298] or LOC100281497 [GRMZM2G406603] or LOC100191192 [GRMZM2G143955] or LOC100281497 [GRMZM2G406603] or LOC100283590 [GRMZM2G007489] or LOC100281497 [GRMZM2G406603] or LOC100284999 [GRMZM2G079308] or LOC100281497 [GRMZM2G406603] or GRMZM2G497438 or LOC100281497 [GRMZM2G406603] or LOC100284340 [GRMZM2G102878] or LOC100281497 [GRMZM2G406603] or LOC103637656 [GRMZM2G140298] or LOC100191192 [GRMZM2G143955] or LOC100283590 [GRMZM2G007489] or LOC100191192 [GRMZM2G143955] or LOC100284999 [GRMZM2G079308] or LOC100191192 [GRMZM2G143955] or GRMZM2G497438 or LOC100191192 [GRMZM2G143955] or LOC100284340 [GRMZM2G102878] or LOC100191192 [GRMZM2G143955] or LOC103637656 [GRMZM2G140298] or LOC100283590 [GRMZM2G007489] or LOC100284999 [GRMZM2G079308] or LOC100283590 [GRMZM2G007489] or GRMZM2G497438 or LOC100283590 [GRMZM2G007489] or LOC100284340 [GRMZM2G102878] or LOC100283590 [GRMZM2G007489] or LOC103637656 [GRMZM2G140298] or LOC100284999 [GRMZM2G079308] or GRMZM2G497438 or LOC100284999 [GRMZM2G079308] or LOC100284340 [GRMZM2G102878] or LOC100284999 [GRMZM2G079308] or LOC103637656 [GRMZM2G140298] or GRMZM2G497438 or LOC100284340 [GRMZM2G102878] or GRMZM2G497438 or LOC103637656 [GRMZM2G140298] or LOC100284340 [GRMZM2G102878] or LOC103637656 [GRMZM2G140298]

98. fatty-acyl-ACP hydrolase
   H2O + Decanoyl-[Acp] -> Acp + Decanoic Acid  ( Mesophyll plastid)
   Genes: LOC100283590 [GRMZM2G007489]

99. fatty-acyl-ACP hydrolase
   H2O + Octanoyl-[Acp] -> Acp + Octanoic Acid  ( Mesophyll plastid)
   Genes: LOC100283590 [GRMZM2G007489]

100. (3R)-3-Hydroxybutanoyl-[acyl-carrier protein] NADP+ oxidoreductase
   Acetoacetyl-[Acp] + H+ + NADPH -> NADP + (3R)-3-Hydroxybutanoyl-[Acyl-Carrier Protein]  ( Mesophyll plastid)

101. (3R)-3-Hydroxybutanoyl-[acyl-carrier-protein] hydro-lyase
   (3R)-3-Hydroxybutanoyl-[Acyl-Carrier Protein] -> H2O + But-2-Enoyl-[Acyl-Carrier Protein]  ( Mesophyll plastid)

102. Butyryl-[acyl-carrier protein] malonyl-CoA C-acyltransferase(decarboxylating, oxoacyl- and enoyl-reducing)
   NADH + H+ + But-2-Enoyl-[Acyl-Carrier Protein] -> NAD + Butanoyl-Acps  ( Mesophyll plastid)

Subsystem: Fatty acid biosynthesis